AGORA 1.03 Streptococcus intermedius JTH08: Terpenoid backbone biosynthesis
Organism: Streptococcus intermedius JTH08
11 reactions and 1 gene.

reaction | equation | compartment | EC | gene rule | PMID
DXPS: 1-deoxy-D-xylulose 5-phosphate synthase | Glyceraldehyde 3-phosphate + proton + pyruvate => carbon dioxide + 1-deoxy-D-xylulose 5-phosphate | cytosol | 2.2.1.7 | - | -
DXPRIi: 1-deoxy-D-xylulose reductoisomerase | 1-deoxy-D-xylulose 5-phosphate + proton + Nicotinamide adenine dinucleotide phosphate - reduced => 2-C-methyl-D-erythritol 4-phosphate + Nicotinamide adenine dinucleotide phosphate | cytosol | 1.1.1.267 | - | -
MEPCT: 2-C-methyl-D-erythritol 4-phosphate cytidylyltransferase | 2-C-methyl-D-erythritol 4-phosphate + CTP + proton => 4-(cytidine 5-diphospho)-2-C-methyl-D-erythritol + Diphosphate | cytosol | 2.7.7.60 | - | -
CDPMEK: 4-(cytidine 5-diphospho)-2-C-methyl-D-erythritol kinase | 4-(cytidine 5-diphospho)-2-C-methyl-D-erythritol + ATP => 2-phospho-4-(cytidine 5-diphospho)-2-C-methyl-D-erythritol + ADP + proton | cytosol | 2.7.1.148 | - | -
MECDPS: 2-C-methyl-D-erythritol 2,4-cyclodiphosphate synthase | 2-phospho-4-(cytidine 5-diphospho)-2-C-methyl-D-erythritol => 2-C-methyl-D-erythritol 2,4-cyclodiphosphate + CMP | cytosol | 4.6.1.12 | - | -
MECDPDH2: 2C-methyl-D-erythritol 2,4 cyclodiphosphate dehydratase | 2-C-methyl-D-erythritol 2,4-cyclodiphosphate + Nicotinamide adenine dinucleotide - reduced => 1-hydroxy-2-methyl-2-(E)-butenyl 4-diphosphate + Water + Nicotinamide adenine dinucleotide | cytosol | - | - | -
DMPPS: 1-hydroxy-2-methyl-2-(E)-butenyl 4-diphosphate reductase (dmpp) | 1-hydroxy-2-methyl-2-(E)-butenyl 4-diphosphate + proton + Nicotinamide adenine dinucleotide - reduced => Dimethylallyl diphosphate + Water + Nicotinamide adenine dinucleotide | cytosol | 1.17.1.2 | - | -
GGTT: geranylgeranyltranstransferase | 2-trans,6-trans,10-trans-geranylgeranyl diphosphate(3-) + Isopentenyl diphosphate => all-trans-Pentaprenyl diphosphate + Diphosphate | cytosol | 2.5.1.81 | g.27005.CDS.1552 | -
PPTT: trans-pentaprenyltranstransferase | Isopentenyl diphosphate + all-trans-Pentaprenyl diphosphate => all-trans-Hexaprenyl diphosphate + Diphosphate | cytosol | 2.5.1.- | g.27005.CDS.1552 | -
HEXTT: trans-hexaprenyltranstransferase | all-trans-Hexaprenyl diphosphate + Isopentenyl diphosphate => all-trans-Heptaprenyl diphosphate + Diphosphate | cytosol | 2.5.1.- | g.27005.CDS.1552 | -
HETT: all-trans-Heptaprenyltransferase | all-trans-Heptaprenyl diphosphate + Isopentenyl diphosphate => all-trans-Octaprenyl diphosphate + Diphosphate | cytosol | - | g.27005.CDS.1552 | -